NAD and NADP cofactor biosynthesis global in Bordetella pertussis Tohama I
Subsystem of Bordetella_pertussis_Tohama_I_SEED_model (yw595/SEED), a genome-scale metabolic model of Bordetella pertussis Tohama I. It holds 11 reactions and 10 genes.

1. ADPribose ribophosphohydrolase (rxn00775), EC 3.6.1.13
   H2O + ADPribose => AMP + ribose-5-phosphate  (cytosol)
   Genes: peg.1046

2. Nicotinamide amidohydrolase (rxn00938), EC 3.5.1.19, 3.5.1.4
   H2O + Nicotinamide => NH3 + Niacin  (cytosol)
   Genes: peg.3094

3. Nicotinate D-ribonucleotide:pyrophosphate phosphoribosyltransferase (rxn01265), EC 2.4.2.11
   PPi + Nicotinate ribonucleotide <=> H+ + PRPP + Niacin  (cytosol)
   Genes: peg.3166

4. Nicotinate-nucleotide:pyrophosphate phosphoribosyltransferase (rxn02402), EC 2.4.2.19
   2 H+ + PRPP + Quinolinate => CO2 + PPi + Nicotinate ribonucleotide  (cytosol)
   Genes: peg.3298

5. ATP:nicotinamide-nucleotide adenylyltransferase (rxn02155), EC 2.7.7.18
   ATP + Nicotinate ribonucleotide <=> PPi + Deamido-NAD  (cytosol)
   Genes: peg.2023

6. Deamino-NAD+:ammonia ligase (AMP-forming) (rxn00138), EC 6.3.1.5, 6.3.5.1
   ATP + NH3 + Deamido-NAD => NAD + PPi + AMP  (cytosol)
   Genes: peg.2381

7. Deamido-NAD+:L-glutamine amido-ligase (AMP-forming) (rxn00190), EC 6.3.5.1
   H2O + ATP + L-Glutamine + Deamido-NAD => NAD + PPi + AMP + L-Glutamate  (cytosol)
   Genes: peg.2381

8. 3-Hydroxy-L-kynurenine hydrolase (rxn01930), EC 3.7.1.3
   H2O + 3-Hydroxy-L-kynurenine => L-Alanine + H+ + 3-Hydroxyanthranilate  (cytosol)
   Genes: peg.480

9. ATP:NAD+ 2'-phosphotransferase (rxn00077), EC 2.7.1.23
   ATP + NAD <=> NADP + ADP  (cytosol)
   Genes: peg.2206

10. L-tryptophan:oxygen 2,3-oxidoreductase (decyclizing) (rxn00478), EC 1.13.11.11
   O2 + L-Tryptophan => N-Formylkynurenine  (cytosol)
   Genes: peg.1083

11. N-Formyl-L-kynurenine amidohydrolase (rxn01437), EC 3.5.1.9
   H2O + N-Formylkynurenine <=> Formate + H+ + L-Kynurenine  (cytosol)
   Genes: peg.1084